# Cardiolipin Biosynthesis CL(a-13:0/i-21:0/i-24:0/i-18:0) (SMP0048471, PW049377)

Organism: Homo sapiens
Category: Disease

## Description
Cardiolipin (CL) is an important component of the inner mitochondrial membrane where it constitutes about 20% of the total lipid composition. It is essential for the optimal function of numerous enzymes that are involved in mitochondrial energy metabolism. (Wikipedia) Cardiolipin biosynthesis occurs mainly in the mitochondria, but there also exists an alternative synthesis route for CDP-diacylglycerol that takes place in the endoplasmic reticulum. This second route may supplement this pathway. All membrane-localized enzymes are coloured dark green in the image. First, dihydroxyacetone phosphate (or glycerone phosphate) from glycolysis is used by the cytosolic enzyme glycerol-3-phosphate dehydrogenase [NAD(+)] to synthesize sn-glycerol 3-phosphate. Second, the mitochondrial outer membrane enzyme glycerol-3-phosphate acyltransferase esterifies an acyl-group to the sn-1 position of sn-glycerol 3-phosphate to form 1-acyl-sn-glycerol 3-phosphate (lysophosphatidic acid or LPA). Third, the enzyme 1-acyl-sn-glycerol-3-phosphate acyltransferase converts LPA into phosphatidic acid (PA or 1,2-diacyl-sn-glycerol 3-phosphate) by esterifying an acyl-group to the sn-2 position of the glycerol backbone. PA is then transferred to the inner mitochondrial membrane to continue cardiolipin synthesis. Fourth, magnesium-dependent phosphatidate cytidylyltransferase catalyzes the conversion of PA into CDP-diacylglycerol. Fifth, CDP-diacylglycerol--glycerol-3-phosphate 3-phosphatidyltransferase synthesizes phosphatidylglycerophosphate (PGP). Sixth, phosphatidylglycerophosphatase and protein-tyrosine phosphatase dephosphorylates PGP to form phosphatidylglycerol (PG). Last, cardiolipin synthase catalyzes the synthesis of cardiolipin by transferring a phosphatidyl group from a second CDP-diacylglycerol to PG. It requires a divalent metal cation cofactor. Newly synthesized cardiolipins undergo remodeling, a process carried out by the enzyme tafazzin. A mutated tafazzin gene disrupts this post-synthetic remodeling and causes Barth syndrome (BTHS), an X-linked human disease (PMID: 16973164). BTHS patients seem to lack acyl specificity and consequently, many potential cardiolipin species can exist (PMID: 16226238).

## Steps
1. NADH + Dihydroxyacetone phosphate + Hydrogen Ion => NAD + Glycerol 3-phosphate; catalysed by Glycerol-3-phosphate dehydrogenase [NAD(+)], cytoplasmic (GPD1)
2. Anteisotridecanoyl-CoA + Glycerol 3-phosphate => Coenzyme A + LPA(a-13:0/0:0); catalysed by Glycerol-3-phosphate acyltransferase 1, mitochondrial (GPAM)
3. Isoheneicosanoyl-CoA + LPA(a-13:0/0:0) => Coenzyme A + PA(a-13:0/i-21:0); catalysed by 1-acyl-sn-glycerol-3-phosphate acyltransferase epsilon (AGPAT5)
4. Cytidine triphosphate + PA(a-13:0/i-21:0) => CDP-DG(a-13:0/i-21:0) + Pyrophosphate; catalysed by Phosphatidate cytidylyltransferase 2 (CDS2); EC 2.7.7.41
5. CDP-DG(a-13:0/i-21:0) + Glycerol 3-phosphate => Cytidine monophosphate + PGP(a-13:0/i-21:0); catalysed by CDP-diacylglycerol--glycerol-3-phosphate 3-phosphatidyltransferase, mitochondrial (PGS1); EC 2.7.8.5
6. PGP(a-13:0/i-21:0) + Water => PG(a-13:0/i-21:0) + Phosphate; catalysed by Phosphatidylglycerophosphatase and protein-tyrosine phosphatase 1 (PTPMT1)
7. CDP-DG(i-24:0/i-18:0) + PG(a-13:0/i-21:0) => Cytidine monophosphate + CL(a-13:0/i-21:0/i-24:0/i-18:0); catalysed by Cardiolipin synthase (CRLS1)

## Linked pathways
Glycolysis via Dihydroxyacetone phosphate

## Proteins
Phosphatidate cytidylyltransferase 2 (CDS2, O95674); Cardiolipin synthase (CRLS1, Q9UJA2); CDP-diacylglycerol--glycerol-3-phosphate 3-phosphatidyltransferase, mitochondrial (PGS1, Q32NB8); Glycerol-3-phosphate acyltransferase 1, mitochondrial (GPAM, Q9HCL2); Glycerol-3-phosphate dehydrogenase [NAD(+)], cytoplasmic (GPD1, P21695); Phosphatidylglycerophosphatase and protein-tyrosine phosphatase 1 (PTPMT1, Q8WUK0); 1-acyl-sn-glycerol-3-phosphate acyltransferase epsilon (AGPAT5, Q9NUQ2)

## Metabolites
Anteisotridecanoyl-CoA; CDP-DG(a-13:0/i-21:0); CDP-DG(i-24:0/i-18:0); CL(a-13:0/i-21:0/i-24:0/i-18:0); Coenzyme A; Cytidine monophosphate; Cytidine triphosphate; Dihydroxyacetone phosphate; Glycerol 3-phosphate; Hydrogen Ion; Isoheneicosanoyl-CoA; LPA(a-13:0/0:0); NAD; NADH; PA(a-13:0/i-21:0); PG(a-13:0/i-21:0); PGP(a-13:0/i-21:0); Phosphate; Pyrophosphate; Water

## References
PMID 16678169, PMID 21173190, PMID 22409430, PMID 18238778, PMID 16460752, PMID 24549054, PMID 7772607, PMID 14702039, PMID 17974005